One subsystem of Path2Models BMID000000141758, a genome-scale metabolic model of Bradyrhizobium sp. (strain BTAi1 / ATCC BAA-1182): 25 reactions and 12 genes.
The model assigns no subsystems; reactions are grouped by the KEGG pathway of their KEGG reaction, so a group may be only a fragment of its pathway. Arrows are two-way because the pipeline did not curate directions.

reaction | equation | compartment | EC | gene rule | PMID
demethylspheroidene O-methyltransferase | H(+) + S-adenosyl-L-homocysteine + methoxyneurosporene <-> S-adenosyl-L-methionine + 1-hydroxyneurosporene | intracellular | 2.1.1.-, 2.1.1.210 | BBta_6439 | -
1-hydroxy-1,2-dihydrolycopene:acceptor oxidoreductase | demethylspheroidene <-> 1-hydroxyneurosporene | intracellular | 1.3.99.27 | BBta_6441 | -
lycopene hydro-lyase (1-hydroxy-1,2-dihydrolycopene-forming) | H2O + neurosporene <-> 1-hydroxyneurosporene | intracellular | 4.2.1.131 | BBta_6442 | -
S-adenosyl-L-methionine:demethylspheroidene O-methyltransferase | H(+) + S-adenosyl-L-homocysteine + spheroidene <-> S-adenosyl-L-methionine + demethylspheroidene | intracellular | 2.1.1.210 | BBta_6439 | -
S-adenosyl-L-methionine:demethylspheroidene O-methyltransferase | H(+) + S-adenosyl-L-homocysteine + spirilloxanthin <-> S-adenosyl-L-methionine + hydroxyspirilloxanthin | intracellular | 2.1.1.-, 2.1.1.210 | BBta_6439 | -
1-hydroxy-1,2-dihydrolycopene:acceptor oxidoreductase | rhodovibrin <-> hydroxyspirilloxanthin | intracellular | 1.3.99.27 | BBta_6441 | -
S-adenosyl-L-methionine:demethylspheroidene O-methyltransferase | H(+) + S-adenosyl-L-homocysteine + 3,4,3',4'-Tetrahydrospirilloxanthin <-> S-adenosyl-L-methionine + 3',4'-Dihydrorhodovibrin | intracellular | 2.1.1.210 | BBta_6439 | -
lycopene hydro-lyase (1-hydroxy-1,2-dihydrolycopene-forming) | H2O + 3,4-Dihydroanhydrorhodovibrin <-> 3',4'-Dihydrorhodovibrin | intracellular | 4.2.1.131 | BBta_6442 | -
S-adenosyl-L-methionine:demethylspheroidene O-methyltransferase | H(+) + S-adenosyl-L-homocysteine + 3,4-Dihydroanhydrorhodovibrin <-> rhodopin + S-adenosyl-L-methionine | intracellular | 2.1.1.210 | BBta_6439 | -
1-hydroxy-1,2-dihydrolycopene:acceptor oxidoreductase | AH2 + (3E)-3,4-didehydrorhodopin <-> rhodopin + an oxidized electron acceptor | intracellular | 1.3.99.27 | BBta_6441 | -
lycopene hydro-lyase (1-hydroxy-1,2-dihydrolycopene-forming) | H2O + lycopene <-> rhodopin | intracellular | 4.2.1.131 | BBta_6442 | -
15-cis-phytoene:acceptor oxidoreductase | 15-cis-phytoene + an oxidized electron acceptor <-> all-trans-phytofluene + AH2 | intracellular | 1.3.99.-, 1.3.99.28, 1.3.99.29, 1.3.99.30, 1.3.99.31 | BBta_6445 | -
15-cis-phytoene:acceptor oxidoreductase | all-trans-zeta-carotene + AH2 <-> all-trans-phytofluene + an oxidized electron acceptor | intracellular | 1.3.5.5, 1.3.99.-, 1.3.99.28, 1.3.99.29, 1.3.99.30, 1.3.99.31 | BBta_6445 | -
Neurosporene, hydrogen-donor:oxygen oxidoreductase | 2 H2O + lycopene + an oxidized electron acceptor <-> AH2 + dioxygen + neurosporene | intracellular | 1.3.5.6, 1.3.99.26, 1.3.99.30, 1.3.99.31 | BBta_6445 | -
zeta-Carotene, hydrogen-donor:oxygen oxidoreductase | 2 H2O + an oxidized electron acceptor + neurosporene <-> all-trans-zeta-carotene + AH2 + dioxygen | intracellular | 1.3.5.6, 1.3.99.26, 1.3.99.28, 1.3.99.30, 1.3.99.31 | BBta_6445 | -
torulene:oxygen 4',5'-oxidoreductase (bond-cleaving) | dioxygen + torulene <-> 3-methylbut-2-enal + 4'-apo-beta-carotenal | intracellular | 1.13.11.59 | MetaCyc_GJBR_5237_MONOMER | -
S-adenosyl-L-methionine:demethylspheroidene O-methyltransferase | H(+) + S-adenosyl-L-homocysteine + anhydrorhodovibrin <-> S-adenosyl-L-methionine + (3E)-3,4-didehydrorhodopin | intracellular | 2.1.1.-, 2.1.1.210 | BBta_6439 | -
lycopene hydro-lyase (1-hydroxy-1,2-dihydrolycopene-forming) | H2O + anhydrorhodovibrin <-> rhodovibrin | intracellular | 4.2.1.131 | BBta_6442 | -
lycopene hydro-lyase (1-hydroxy-1,2-dihydrolycopene-forming) | gamma-carotene + H2O <-> 1'-Hydroxy-gamma-carotene | intracellular | 4.2.1.131 | BBta_6442 | -
lycopene hydro-lyase (1-hydroxy-1,2-dihydrolycopene-forming) | H2O + spheroiden-2-one <-> Hydroxyspheroidenone | intracellular | 4.2.1.131 | BBta_6442 | -
lycopene hydro-lyase (1-hydroxy-1,2-dihydrolycopene-forming) | H2O + spheroidene <-> Hydroxyspheroidene | intracellular | 4.2.1.131 | BBta_6442 | -
lycopene hydro-lyase (1-hydroxy-1,2-dihydrolycopene-forming) | H2O + Chlorobactene <-> Hydroxychlorobactene | intracellular | 4.2.1.131 | BBta_6442 | -
Geranylgeranyl-diphosphate:geranylgeranyl-diphosphate geranylgeranyltransferase | 2 Geranylgeranyl diphosphate <-> diphosphate(3-) + (1R,2R,3R)-prephytoene diphosphate | intracellular | 2.5.1.32, 2.5.1.99 | BBta_2967 or BBta_4403 or BBta_6444 or MetaCyc_GJBR_6179_MONOMER | -
prephytoene diphosphate:geranylgeranyl-diphosphate geranylgeranyltransferase | diphosphate(3-) + 15-cis-phytoene <-> (1R,2R,3R)-prephytoene diphosphate | intracellular | 2.5.1.32 | BBta_2967 or BBta_4403 or BBta_6444 or MetaCyc_GJBR_6179_MONOMER | -
prephytoene diphosphate:geranylgeranyl-diphosphate geranylgeranyltransferase | diphosphate(3-) + all-trans-phytoene <-> (1R,2R,3R)-prephytoene diphosphate | intracellular | 2.5.1.32, 2.5.1.99 | BBta_2967 or BBta_4403 or BBta_6444 or MetaCyc_GJBR_2821_MONOMER or MetaCyc_GJBR_2822_MONOMER or MetaCyc_GJBR_4202_MONOMER | -

Genes: BBta_6439, BBta_6441, BBta_6442, BBta_2967, BBta_4403, BBta_6444, MetaCyc_GJBR_6179_MONOMER, MetaCyc_GJBR_2821_MONOMER, MetaCyc_GJBR_2822_MONOMER, MetaCyc_GJBR_4202_MONOMER, BBta_6445, MetaCyc_GJBR_5237_MONOMER

Subsystem: Carotenoid biosynthesis